Cardiolipin Biosynthesis CL(i-12:0/a-13:0/i-21:0/i-21:0)[rac] (SMP0408498)

Organism: Mus musculus
Category: Metabolite Pathway / Metabolic

Summary
Cardiolipin (CL) is an important component of the inner mitochondrial membrane where it constitutes about 20% of the total lipid composition. It is essential for the optimal function of numerous enzymes that are involved in mitochondrial energy metabolism (Wikipedia). Cardiolipin biosynthesis occurs mainly in the mitochondria, but there also exists an alternative synthesis route for CDP-diacylglycerol that takes place in the endoplasmic reticulum. This second route may supplement this pathway. All membrane-localized enzymes are coloured dark green in the image. First, dihydroxyacetone phosphate (or glycerone phosphate) from glycolysis is used by the cytosolic enzyme glycerol-3-phosphate dehydrogenase [NAD(+)] to synthesize sn-glycerol 3-phosphate. Second, the mitochondrial outer membrane enzyme glycerol-3-phosphate acyltransferase esterifies an acyl-group to the sn-1 position of sn-glycerol 3-phosphate to form 1-acyl-sn-glycerol 3-phosphate (lysophosphatidic acid or LPA). Third, the enzyme 1-acyl-sn-glycerol-3-phosphate acyltransferase converts LPA into phosphatidic acid (PA or 1,2-diacyl-sn-glycerol 3-phosphate) by esterifying an acyl-group to the sn-2 position of the glycerol backbone. PA is then transferred to the inner mitochondrial membrane to continue cardiolipin synthesis. Fourth, magnesium-dependent phosphatidate cytidylyltransferase catalyzes the conversion of PA into CDP-diacylglycerol. Fifth, CDP-diacylglycerol--glycerol-3-phosphate 3-phosphatidyltransferase synthesizes phosphatidylglycerophosphate (PGP). Sixth, phosphatidylglycerophosphatase and protein-tyrosine phosphatase dephosphorylates PGP to form phosphatidylglycerol (PG). Last, cardiolipin synthase catalyzes the synthesis of cardiolipin by transferring a phosphatidyl group from a second CDP-diacylglycerol to PG. It requires a divalent metal cation cofactor.

Reactions among these elements
1. Dihydroxyacetone phosphate + NADH => Glycerol 3-phosphate + NAD; enzyme: Glycerol-3-phosphate dehydrogenase [NAD(+)], cytoplasmic (Gpd1)
2. Isododecanoyl-CoA + Glycerol 3-phosphate => Coenzyme A + LysoPA(i-12:0/0:0); enzyme: Glycerol-3-phosphate acyltransferase
3. LysoPA(i-12:0/0:0) + Anteisotridecanoyl-CoA => PA(i-12:0/a-13:0) + Coenzyme A; enzyme: 1-Acyl-sn-glycerol-3-phosphate acyltransferase epsilon
4. Cytidine triphosphate + PA(i-12:0/a-13:0) => Pyrophosphate + CDP-DG(i-12:0/a-13:0); enzyme: Phosphatidate cytidylyltransferase 2
5. CDP-DG(i-12:0/a-13:0) + Glycerol 3-phosphate => PGP(i-12:0/a-13:0) + Cytidine monophosphate; enzyme: CDP-diacylglycerol--glycerol-3-phosphate 3-phosphatidyltransferase, mitochondrial

Proteins
Glycerol-3-phosphate dehydrogenase [NAD(+)], cytoplasmic (Gpd1, P13707); Glycerol-3-phosphate dehydrogenase [NAD(+)], cytoplasmic (Gpd1, Q5DTS5); 1-Acyl-sn-glycerol-3-phosphate acyltransferase epsilon (Agpat5, Q9D1E8); 1-acyl-sn-glycerol-3-phosphate acyltransferase epsilon (Agpat5, Q8CGN6); Phosphatidate cytidylyltransferase 2 (Cds2, Q99L43); Phosphatidate cytidylyltransferase 2 (Cds2, Q6NSU1); CDP-diacylglycerol--glycerol-3-phosphate 3-phosphatidyltransferase, mitochondrial (Pgs1, Q8BHF7); CDP-diacylglycerol--glycerol-3-phosphate 3-phosphatidyltransferase, mitochondrial (Pgs1, Q8R4R7); Phosphatidylglycerophosphatase and protein-tyrosine phosphatase 1 (Ptpmt1, Q66GT5); Phosphatidylglycerophosphatase and protein-tyrosine phosphatase 1 (Ptpmt1, Q9D622); Glycerol-3-phosphate acyltransferase; Cardiolipin synthase

Genes in the diagram
Gpam, Crls1

Metabolites
Anteisotridecanoyl-CoA; CDP-DG(i-12:0/a-13:0); CDP-DG(i-21:0/i-21:0); Coenzyme A; Cytidine monophosphate; Cytidine triphosphate; Dihydroxyacetone phosphate; Glycerol 3-phosphate; Hydrogen Ion; Isododecanoyl-CoA; LysoPA(i-12:0/0:0); NAD; NADH; PA(i-12:0/a-13:0); PG(16:0/16:0); PGP(i-12:0/a-13:0); Phosphate; Pyrophosphate; Water

References
PMID 3027100, PMID 3755721, PMID 3015943, PMID 1721057, PMID 16682971, PMID 16141072